One subsystem of M. tuberculosis iNJ661 (zakandrewking/Theseus), a genome-scale metabolic model of Mycobacterium tuberculosis H37Rv: 103 reactions and 47 genes.

- D-Alanyl-D-alanine + H2O -> 2 D-Alanine in the cytosol. D-alanine-D-alanine dipeptidase (EC 3.4.17.14), encoded by dacB1.
- 5-phosphoarabinose pyrophosphate <-> 5-Phospho-alpha-D-ribose 1-diphosphate in the cytosol. arabinose ribose isomerase, no gene assigned.
- CDP-1,2-dihexadecanoylglycerol + H2O -> CMP + 2 H+ + 1,2-dihexadecanoyl-sn-glycerol 3-phosphate in the cytosol. CDP-Diacylglycerol pyrophostatase (n-C16:0) (EC 3.6.1.26), encoded by cdh.
- CDP-1,2-dihexadecanoylglycerol + myo-Inositol -> CMP + H+ + phosphatidyl 1D myo inositol in the cytosol. CDP diacylglycerol inositon 3-phosphatidyltransferase (EC 2.7.8.11), encoded by pgsA1.
- chorismate -> 4-Hydroxybenzoate + Pyruvate in the cytosol. Chorismate pyruvate lyase (EC 4.1.3.40), encoded by Rv2949c.
- 4-Hydroxybenzoate + acyl carrier protein + ATP -> 4-hydroxybenzoyl ACP + AMP + Diphosphate in the cytosol. acyl-[acyl-carrier-protein] synthetase, no gene assigned.
- 4-hydroxybenzoyl ACP + 24 H+ + 8 Malonyl-[acyl-carrier protein] + 16 NADPH -> 8 acyl carrier protein + 8 CO2 + 8 H2O + 16 NADP+ + phenol palmitic acid ACP in the cytosol. fatty-acyl-ACP synthase (phdca), no gene assigned.
- acyl carrier protein + arachidyl coenzyme A <-> eicosanoyl-ACP (n-C20:0) + CoA in the cytosol. transacylase, no gene assigned.
- eicosanoyl-ACP (n-C20:0) + 14 H+ + 2 Malonyl-CoA + 2 (S)-Methylmalonyl-CoA + 10 NADPH -> 2 CO2 + 4 CoA + 5 H2O + 10 NADP+ + phthiocerol precursor bound ACP in the cytosol. phthiocerol precursor synthesis, encoded by (ppsB) and (ppsC) and (ppsA) and (ppsE) and (ppsD).
- H2O + phthiocerol precursor bound ACP -> acyl carrier protein + H+ + phthiocerol precursor in the cytosol. fatty-acyl-ACP hydrolase (EC 3.1.2.14), encoded by tesA.
- acyl carrier protein + phthiocerol precursor bound coenzyme A <-> CoA + phthiocerol precursor bound ACP in the cytosol. phthiocerol precursor ACP transacylase, no gene assigned.
- ATP + CoA + phthiocerol precursor <-> AMP + Diphosphate + phthiocerol precursor bound coenzyme A in the cytosol. fatty-acid--CoA ligase (phthiocerol precursor), encoded by fadD26.
- H+ + phthiocerol precursor -> CO2 + phthiodolone in the cytosol. phthiodolone synthesis, no gene assigned.
- S-Adenosyl-L-methionine + NADPH + phthiodolone -> S-Adenosyl-L-homocysteine + NADP+ + phthiocerol A in the cytosol. phthiocerol synthesis, no gene assigned.
- 2 H+ + phthiocerol A + 2 tetra-methyl octacosanoate -> 2 H2O + phthiocerol dimycocerosate A (Mtb) in the cytosol. PDIM A synthesis (Mycobacterium Tuberculosis), encoded by fadD28.
- 14 H+ + 2 Malonyl-CoA + 2 (S)-Methylmalonyl-CoA + 10 NADPH + phenol palmitic acid ACP -> 2 CO2 + 4 CoA + 5 H2O + 10 NADP+ + phenolic phthiocerol precursor bound ACP in the cytosol. phenolic phthiocerol precursor synthesis, encoded by (ppsB) and (ppsC) and (ppsA) and (ppsE) and (ppsD).
- H2O + phenolic phthiocerol precursor bound ACP -> acyl carrier protein + H+ + phenolic phthiocerol precursor in the cytosol. fatty-acyl-ACP hydrolase (EC 3.1.2.14), encoded by tesA.
- H+ + phenolic phthiocerol precursor -> CO2 + phenolic phthiodiolone in the cytosol. phenolphthiodolone synthesis, no gene assigned.
- S-Adenosyl-L-methionine + NADPH + phenolic phthiodiolone -> S-Adenosyl-L-homocysteine + NADP+ + phenolphtiocerol in the cytosol. phenolphthiocerol synthesis, no gene assigned.
- 2 H+ + phenolphtiocerol + 2 tetra-methyl octacosanoate -> 2 H2O + phenol phthiocerol dimycocerosate (Mtb) in the cytosol. PPDIM synthesis (Mycobacterium Tuberculosis), encoded by fadD28.
- dTDP-L-rhamnose + phenol phthiocerol dimycocerosate (Mtb) -> dTDP + H+ + rhamnose phenol phthiocerol dimycocerosate (Mtb) in the cytosol. rhamnose phenol phthiocerol dimycocerosate synthesis, encoded by Rv2962c.
- dTDP-L-rhamnose + rhamnose phenol phthiocerol dimycocerosate (Mtb) -> dTDP + H+ + rhamnose rhamnose phenol phthiocerol dimycocerosate (Mtb) in the cytosol. rhamnose rhamnose phenol phthiocerol dimycocerosate synthesis, encoded by Rv2958c.
- GDP-L-fucose + rhamnose rhamnose phenol phthiocerol dimycocerosate (Mtb) -> fucose rhamnose rhamnose phenol phthiocerol dimycocerosate (Mtb) + GDP + H+ in the cytosol. fucose rhamnose rhamnose phenol phthiocerol dimycocerosate synthesis, encoded by Rv2957.
- 4 S-Adenosyl-L-methionine + fucose rhamnose rhamnose phenol phthiocerol dimycocerosate (Mtb) -> 4 S-Adenosyl-L-homocysteine + 4 H+ + phenolic glycolipid (Mtb) in the cytosol. methoxy fucose rhamnose rhamnose phenol phthiocerol dimycocerosate synthesis, no gene assigned.
- Arachidic acid + ATP + CoA <-> AMP + arachidyl coenzyme A + Diphosphate in the cytosol. fatty-acid--CoA ligase (EC 6.2.1.3), encoded by (fadD23) or (fadD24).
- ATP + CoA + phenol palmitic acid <-> AMP + phenol palmitic coenzyme A + Diphosphate in the cytosol. fatty-acid--CoA ligase, no gene assigned.
- 3 H+ + Hexadecanoate (n-C16:0) + (S)-Methylmalonyl-CoA + 2 NADPH -> CO2 + CoA + H2O + methyl octadecanoate + 2 NADP+ in the cytosol. fatty acid synthase - methyl octadecanoic acid, encoded by (pks17) and (pks8).
- 3 H+ + methyl octadecanoate + (S)-Methylmalonyl-CoA + 2 NADPH -> CO2 + CoA + di-methyl arachic acid + H2O + 2 NADP+ in the cytosol. fatty acid synthase - dimethyl arachic acid, encoded by (pks17) and (pks8).
- di-methyl arachic acid + 3 H+ + (S)-Methylmalonyl-CoA + 2 NADPH -> CO2 + CoA + H2O + 2 NADP+ + tri-methyl behenic acid in the cytosol. fatty acid synthase - tri-methyl behenic acid, encoded by (pks17) and (pks8).
- 3 H+ + (S)-Methylmalonyl-CoA + 2 NADPH + tri-methyl behenic acid -> CO2 + CoA + H2O + 2 NADP+ + tri-methyl lignoceric acid in the cytosol. fatty acid synthase - tri-methyl lignoceric acid, encoded by mas.
- 3 H+ + (S)-Methylmalonyl-CoA + 2 NADPH + tri-methyl lignoceric acid -> CO2 + CoA + H2O + 2 NADP+ + penta-methyl hexacosanoate in the cytosol. fatty acid synthase - penta-methyl hexacosanoic acid, encoded by mas.
- 3 H+ + (S)-Methylmalonyl-CoA + 2 NADPH + penta-methyl hexacosanoate -> CO2 + CoA + H2O + hexa-methyl octacosanoate + 2 NADP+ in the cytosol. fatty acid synthase - hexa-methyl octacosanoic acid, encoded by mas.
- 3 H+ + hexa-methyl octacosanoate + (S)-Methylmalonyl-CoA + 2 NADPH -> CO2 + CoA + H2O + hepta-methyl triacontanoic acid (C30:0, plus 7 methyl branches) + 2 NADP+ in the cytosol. fatty acid synthase - hepta-methyl triacontanoic acid, encoded by mas.
- 3 H+ + hepta-methyl triacontanoic acid (C30:0, plus 7 methyl branches) + (S)-Methylmalonyl-CoA + 2 NADPH -> CO2 + CoA + H2O + 2 NADP+ + octa-methyl dotriacontanoic acid (C32:0 with 7 methyl branches) in the cytosol. fatty acid synthase - octa-methyl dotriacontanoic acid, encoded by mas.
- 4 H+ + Hexadecanoate (n-C16:0) + hepta-methyl triacontanoic acid (C30:0, plus 7 methyl branches) + 2 octa-methyl tetracontatricosanoic acid (C34:0, 8 methyl-branched carbons) + Trehalose -> 4 H2O + tetra-acyl trehalose in the cytosol. tetra-acyl trehalose synthesis, no gene assigned.
- 4 H+ + Hexadecanoate (n-C16:0) + hepta-methyl triacontanoic acid (C30:0, plus 7 methyl branches) + 2 octa-methyl tetracontatricosanoic acid (C34:0, 8 methyl-branched carbons) + trehalose 2 sulfate -> 4 H2O + sulfonated tetra-acyl trehalose in the cytosol. tetra-acyl trehalose sulfate (sulfolipid-1) synthesis, no gene assigned.
- 15 H+ + 4 Malonyl-CoA + (S)-Methylmalonyl-CoA + 10 NADPH + octanoate (n-C8:0) -> 5 CO2 + 5 CoA + 5 H2O + 10-methylstearic acid + 10 NADP+ in the cytosol. fatty acid synthase - tuberculostearic acid (EC 2.3.1.85), encoded by (pks17) and (pks8).
- 3 H+ + (S)-Methylmalonyl-CoA + 2 NADPH + octadecanoate (n-C18:0) -> CO2 + CoA + H2O + methyl arachidic acid + 2 NADP+ in the cytosol. fatty acid synthase - methyl-arachidic acid, encoded by (pks17) and (pks8).
- 3 H+ + methyl arachidic acid + (S)-Methylmalonyl-CoA + 2 NADPH -> CO2 + CoA + di-methyl behenic acid + H2O + 2 NADP+ in the cytosol. fatty acid synthase - di-methyl-behenic acid, encoded by mas.
- di-methyl behenic acid + 3 H+ + (S)-Methylmalonyl-CoA + 2 NADPH -> CO2 + CoA + H2O + 2 NADP+ + tri-methyl lignoceric acid in the cytosol. fatty acid synthase - tri-methyl-lignoceric acid, encoded by mas.
- 3 H+ + (S)-Methylmalonyl-CoA + 2 NADPH + tri-methyl lignoceric acid -> CO2 + CoA + H2O + 2 NADP+ + tetra-methyl hexacosanoate in the cytosol. fatty acid synthase - tetra-methyl hexacosanoic acid, encoded by mas.
- 3 H+ + (S)-Methylmalonyl-CoA + 2 NADPH + tetra-methyl hexacosanoate -> CO2 + CoA + H2O + 2 NADP+ + penta-methyl octacosanoate in the cytosol. fatty acid synthase - penta-methyl octacosanoic acid, encoded by mas.
- 3 H+ + (S)-Methylmalonyl-CoA + 2 NADPH + penta-methyl octacosanoate -> CO2 + CoA + H2O + hexa-methyl triacontanoic acid (C30:0, plus 6 methyl branches) + 2 NADP+ in the cytosol. fatty acid synthase - hexa-methyl triacontanoic acid, encoded by mas.
- 3 H+ + hexa-methyl triacontanoic acid (C30:0, plus 6 methyl branches) + (S)-Methylmalonyl-CoA + 2 NADPH -> CO2 + CoA + H2O + hepta-methyl dotriacontanoic acid (7 methyl branches) + 2 NADP+ in the cytosol. fatty acid synthase - hepta-methyl dotriacontanoic acid, encoded by mas.
- 3 H+ + hepta-methyl dotriacontanoic acid (7 methyl branches) + (S)-Methylmalonyl-CoA + 2 NADPH -> CO2 + CoA + H2O + 2 NADP+ + octa-methyl tetracontatricosanoic acid (C34:0, 8 methyl-branched carbons) in the cytosol. fatty acid synthase - octa-methyl tetracontatricosanoic acid, encoded by mas.
- H+ + NADPH + O2 + octa-methyl tetracontatricosanoic acid (C34:0, 8 methyl-branched carbons) -> H2O + 10 hydroxy octa-methyl tetracontatricosanoic acid (C34:0, 8 methyl-branched carbons, 1 hydroxylated carbon) + NADP+ in the cytosol. Fatty acid hydroxylase, no gene assigned.
- 5 H+ + octadecanoate (n-C18:0) + 4 tri-methyl lignoceric acid + Trehalose -> 5 H2O + penta-acyl trehalose in the cytosol. penta-acyl trehalose synthesis, no gene assigned.
- 3 H+ + 2 octadecanoate (n-C18:0) + tri-methyl lignoceric acid + Trehalose -> 3 H2O + tri-acyl trehalose in the cytosol. tri-acyl trehalose sulfonation, no gene assigned.
- Arachidic acid + 3 H+ + (S)-Methylmalonyl-CoA + 2 NADPH -> CO2 + CoA + H2O + methyl behenic acid + 2 NADP+ in the cytosol. fatty acid synthase - methyl-behenic acid, encoded by mas.
- 3 H+ + methyl behenic acid + (S)-Methylmalonyl-CoA + 2 NADPH -> CO2 + CoA + dimethyl lignoceric acid + H2O + 2 NADP+ in the cytosol. fatty acid synthase - di-methyl lignoceric acid, encoded by mas.
- dimethyl lignoceric acid + 3 H+ + (S)-Methylmalonyl-CoA + 2 NADPH -> CO2 + CoA + H2O + 2 NADP+ + tri-methyl hexacosanoate in the cytosol. fatty acid synthase - tri-methyl cerotic acid, encoded by mas.
- 3 H+ + (S)-Methylmalonyl-CoA + 2 NADPH + tri-methyl hexacosanoate -> CO2 + CoA + H2O + 2 NADP+ + tetra-methyl octacosanoate in the cytosol. fatty acid synthase - tetra-methyl octacosanoic acid, encoded by mas.
- 5-L-Glutamyl-L-alanine -> 5-Oxoproline + L-Alanine in the cytosol. gamma-glutamylcyclotransferase (EC 2.3.2.4), no gene assigned.
- 3 GDP-D-mannose + hexa arabinofuranoside -> 3 GDP + 3 H+ + mannose capped hexa arabinofuranoside in the cytosol. gdp mannosyl phosphate transferase, encoded by ppm1.
- 12 D-Arabinose + 8 mannose capped hexa arabinofuranoside + 12 tetra-arabinofuranoside -> arabinan complex (Mtb) + 32 H2O in the cytosol. arabinan complex formation (M tb), no gene assigned.
- arabinofuranose-galactofuranosyl(30)-rhamanosyl-N-acetylglucosamyl-undecaprenyl diphosphate (M tb) + arabinan complex (Mtb) -> arabinan-arabinofuranose-galactofuranosyl(30)-rhamanosyl-N-acetylglucosamyl-undecaprenyl diphosphate (M tb) + H2O in the cytosol. arabinofuranosyl extension (M tb), encoded by embA and embB and embC.
- dTDP-L-rhamnose + Undecaprenyl diphospho N-acetyl-glucosamine -> dTDP + H+ + rhamanosyl-N-acetylglucosamyl-undecaprenyl diphosphate in the cytosol. rhamnosyltransferase (LPS O16 antigen biosynthesis), encoded by wbbL1.
- H2O + rhamanosyl-N-acetylglucosamyl-undecaprenyl diphosphate + 30 UDP-D-galacto-1,4-furanose -> galactofuranosyl(30)-rhamanosyl-N-acetylglucosamyl-undecaprenyl diphosphate (M tb) + 30 H+ + 30 UDP in the cytosol. galactofuranose transferse (M tb), encoded by glfT2.
- decaprenylphosphoryl-beta-D-arabinofuranose + galactofuranosyl(30)-rhamanosyl-N-acetylglucosamyl-undecaprenyl diphosphate (M tb) -> arabinofuranose-galactofuranosyl(30)-rhamanosyl-N-acetylglucosamyl-undecaprenyl diphosphate (M tb) + (E,E,E,E,E,E,E,Z,Z) decaprenyl phosphate in the cytosol. arabinofuranosyl transferase (M tb), encoded by aftA.
- 5-phosphoarabinose pyrophosphate + (E,E,E,E,E,E,E,Z,Z) decaprenyl phosphate -> decaprenylphosphoryl-beta-D-5-phosphoarabinofuranose + Diphosphate in the cytosol. phosphoribose transferase (undecaprenyl phosphate), no gene assigned.
- decaprenylphosphoryl-beta-D-5-phosphoarabinofuranose + H2O -> decaprenylphosphoryl-beta-D-arabinofuranose + Phosphate in the cytosol. decaprenylphosphoryl arabinose phosphate dephosphatase (EC 3.6.1.27), no gene assigned.
- (E,E,E,E,E,E,E,Z,Z) decaprenyl phosphate + GDP-D-mannose -> (E,E,E,E,E,E,E,Z,Z) decaprenyl mannose phosphate + GDP in the cytosol. gdp mannosyl phosphate transferase, encoded by ppm1.
- acyl phosphatidylinositol mannoside di-mannose (tuberculosis) + (E,E,E,E,E,E,E,Z,Z) decaprenyl mannose phosphate -> acyl phosphatidylinositol mannoside tri-mannose (tuberculosis) + (E,E,E,E,E,E,E,Z,Z) decaprenyl phosphate + H+ in the cytosol. Glycolipid 16-alpha-D-mannosyltransferase, no gene assigned.
- acyl phosphatidylinositol mannoside tri-mannose (tuberculosis) + (E,E,E,E,E,E,E,Z,Z) decaprenyl mannose phosphate -> acyl phosphatidylinositol mannoside tetra-mannose (tuberculosis) + (E,E,E,E,E,E,E,Z,Z) decaprenyl phosphate + H+ in the cytosol. Glycolipid 16-alpha-D-mannosyltransferase, no gene assigned.
- H2O + Phosphatidylglycerophosphate (dihexadecanoyl, n-C16:0) -> Phosphatidylglycerol (dihexadecanoyl, n-C16:0) + Phosphate in the cytosol. phosphatidylglycerol phosphate phosphatase (n-C16:0) (EC 3.1.3.27), no gene assigned.
- chorismate -> Pyruvate + Salicylate in the cytosol. salicylate synthase, encoded by mbtI.
- ATP + (R)-3-Hydroxybutanoate + H+ + 2 L-Lysine + 2 O2 + Octadecenoyl-CoA (n-C18:1CoA) + Salicylate + L-Threonine -> ADP + CO2 + CoA + 5 H2O + mycobactin S + Phosphate in the cytosol. mycobactin synthesis (EC 6.2.1.13), encoded by mbtA and mbtF and mbtE and mbtB and mbtC and mbtG and mbtD.
- ATP + (R)-3-Hydroxybutanoate + H+ + 2 L-Lysine + 2 O2 + Octadecenoyl-CoA (n-C18:1CoA) + Salicylate + L-Serine -> ADP + CO2 + CoA + 5 H2O + mycobactin T + Phosphate in the cytosol. mycobactin synthesis (EC 6.2.1.13), encoded by mbtA and mbtF and mbtE and mbtB and mbtC and mbtG and mbtD.
- ATP + (R)-3-Hydroxybutanoate + 2 L-Lysine + 2 NADP+ + 3.5 O2 + Octanoyl-CoA (n-C8:0CoA) + Salicylate + L-Serine -> ADP + carboxymycobactin T (R=8 carbon, final carbon is carboxyl group) + CO2 + CoA + 2 H+ + 5 H2O + 2 NADPH + Phosphate in the cytosol. carboxymycobactin synthesis (EC 6.2.1.13), encoded by mbtA and mbtF and mbtE and mbtB and mbtC and mbtG and mbtD.
- D-Glucose 6-phosphate + UDPglucose -> H+ + alpha,alpha'-Trehalose 6-phosphate + UDP in the cytosol. alpha,alpha-trehalose-phosphate synthase (UDP-forming) (EC 2.4.1.15), encoded by otsA.
- H2O + alpha,alpha'-Trehalose 6-phosphate -> Phosphate + Trehalose in the cytosol. trehalose-phosphatase (EC 3.1.3.12), encoded by otsB2 and otsB1.
- 2 H+ + methoxy mycolate (2 cyclopropanated rings) + mycolate (2 cyclopropanated rings) + Trehalose -> 2 H2O + trehalose dimycolate (alpha mycolate + methoxymycolate) in the cytosol. trehalose dimycolate synthesis, no gene assigned.
- trehalose dimycolate (alpha mycolate + methoxymycolate) + trehalose dimycolate (alpha mycolate + methoxymycolate) + Trehalose -> 2 H2O + tetramycolyl hexaarabinoside (tdm1 + tdm2 +tre) (Mtb) in the cytosol. trehalose dimycolate synthesis, no gene assigned.
- trehalose dimycolate (alpha mycolate + methoxymycolate) + trehalose dimycolate (alpha mycolate + ketomycolate) + Trehalose -> 2 H2O + tetramycolyl hexaarabinoside (tdm1 + tdm3 + tre) (Mtb) in the cytosol. trehalose dimycolate synthesis, no gene assigned.
- trehalose dimycolate (alpha mycolate + methoxymycolate) + trehalose dimycolate (alpha mycolate + methoxymycolate) + Trehalose -> 2 H2O + tetramycolyl hexaarabinoside (tdm1 + tdm4 + tre) (Mtb) in the cytosol. trehalose dimycolate synthesis, no gene assigned.
- 2 H+ + methoxy mycolate (1 cyclopropanated ring) + mycolate (2 cyclopropanated rings) + Trehalose -> 2 H2O + trehalose dimycolate (alpha mycolate + methoxymycolate) in the cytosol. trehalose dimycolate synthesis, no gene assigned.
- trehalose dimycolate (alpha mycolate + methoxymycolate) + trehalose dimycolate (alpha mycolate + ketomycolate) + Trehalose -> 2 H2O + tetramycolyl hexaarabinoside (tdm2 + tdm3 + tre) (Mtb) in the cytosol. trehalose dimycolate synthesis, no gene assigned.
- trehalose dimycolate (alpha mycolate + methoxymycolate) + trehalose dimycolate (alpha mycolate + methoxymycolate) + Trehalose -> 2 H2O + tetramycolyl hexaarabinoside (tdm2 + tdm4 + tre) (Mtb) in the cytosol. trehalose dimycolate synthesis, no gene assigned.
- 2 H+ + keto mycolate (1 cyclopropanated rings) + mycolate (2 cyclopropanated rings) + Trehalose -> 2 H2O + trehalose dimycolate (alpha mycolate + ketomycolate) in the cytosol. trehalose dimycolate synthesis, no gene assigned.
- trehalose dimycolate (alpha mycolate + ketomycolate) + trehalose dimycolate (alpha mycolate + methoxymycolate) + Trehalose -> 2 H2O + tetramycolyl hexaarabinoside (tdm3 + tdm4 + tre) (Mtb) in the cytosol. trehalose dimycolate synthesis, no gene assigned.
- 2 H+ + keto mycolate (2 cyclopropanated rings) + mycolate (2 cyclopropanated rings) + Trehalose -> 2 H2O + trehalose dimycolate (alpha mycolate + methoxymycolate) in the cytosol. trehalose dimycolate synthesis, no gene assigned.
- 3'-Phosphoadenylyl sulfate + Trehalose -> H+ + Adenosine 3',5'-bisphosphate + trehalose 2 sulfate in the cytosol. trehalose sulfotransferase (EC 2.8.2.2), encoded by (Rv1373) or (Rv0295c).
- H+ + NADPH + O2 + UDP-N-acetylmuramate -> H2O + NADP+ + UDP-N-glycolylmuramate in the cytosol. UDP-MurNAc Hydroxylase, encoded by Rv3818.
- cdp diacylglycerol (C16:0, C19:0) + H2O -> CMP + 2 H+ + 1,2-sn-glycerol 3-phosphate in the cytosol. CDP-Diacylglycerol pyrophostatase (C16:0, C19:0) (EC 3.6.1.26), encoded by cdh.
- CTP + H+ + 1,2-sn-glycerol 3-phosphate -> cdp diacylglycerol (C16:0, C19:0) + Diphosphate in the cytosol. CDP-diacylglycerol synthetase (C16:0, C19:0) (EC 2.7.7.41), encoded by cdsA.
- cdp diacylglycerol (C16:0, C19:0) + myo-Inositol -> CMP + H+ + phosphatidyl 1D myo inositol (C16:0, C19:0) in the cytosol. CDP diacylglycerol inositon 3-phosphatidyltransferase (EC 2.7.8.11), encoded by pgsA1.
- GDP-D-mannose + phosphatidyl 1D myo inositol (C16:0, C19:0) -> phosphatidylinositol mannoside (tuberculosis) + GDP + H+ in the cytosol. Glycolipid 1,6-alpha-D-mannosyltransferase (EC 2.4.1.131), encoded by pimA.
- phosphatidylinositol mannoside (tuberculosis) + GDP-D-mannose -> phosphatidylinositol mannoside di-mannose (tuberculosis) + GDP + H+ in the cytosol. Glycolipid 16-alpha-D-mannosyltransferase (EC 2.4.1.131), no gene assigned.
- phosphatidylinositol mannoside di-mannose (tuberculosis) + GDP-D-mannose -> phosphatidylinositol mannoside tri-mannose (tuberculosis) + GDP + H+ in the cytosol. Glycolipid 16-alpha-D-mannosyltransferase, no gene assigned.
- phosphatidylinositol mannoside tri-mannose (tuberculosis) + GDP-D-mannose -> phosphatidylinositol mannoside tetra-mannose (tuberculosis) + GDP + H+ in the cytosol. Glycolipid 16-alpha-D-mannosyltransferase, no gene assigned.
- phosphatidylinositol mannoside tetra-mannose (tuberculosis) + GDP-D-mannose -> phosphatidylinositol mannoside penta-mannose (tuberculosis) + GDP + H+ in the cytosol. Glycolipid 16-alpha-D-mannosyltransferase, no gene assigned.
- phosphatidylinositol mannoside penta-mannose (tuberculosis) + GDP-D-mannose -> phosphatidylinositol mannoside hexa-mannose (tuberculosis) + GDP + H+ in the cytosol. Glycolipid 16-alpha-D-mannosyltransferase, no gene assigned.
- phosphatidylinositol mannoside di-mannose (tuberculosis) + Palmitoyl-CoA (n-C16:0CoA) -> acyl phosphatidylinositol mannoside di-mannose (tuberculosis) + CoA in the cytosol. mannosyl acyl transferase, encoded by Rv2611c.
- acyl phosphatidylinositol mannoside di-mannose (tuberculosis) + Palmitoyl-CoA (n-C16:0CoA) -> di-acyl phosphatidylinositol mannoside di-mannose (tuberculosis) + CoA in the cytosol. mannosyl acyl transferase, no gene assigned.
- phosphatidylinositol mannoside (tuberculosis) + Palmitoyl-CoA (n-C16:0CoA) -> acyl phosphatidylinositol mannoside (tuberculosis) + CoA in the cytosol. mannosyl acyl transferase, encoded by Rv2611c.
- acyl phosphatidylinositol mannoside (tuberculosis) + GDP-D-mannose -> acyl phosphatidylinositol mannoside di-mannose (tuberculosis) + GDP + H+ in the cytosol. Glycolipid 16-alpha-D-mannosyltransferase (EC 2.4.1.131), encoded by mgtA.
- cdp diacylglycerol (C16:0, C19:0) + Glycerol 3-phosphate -> CMP + H+ + Phosphatidylglycerophosphate (hexadecanoyl, tuberculostearoyl, C16:0, C19:0) in the cytosol. Phosphatidylglycerol synthase (C16:0,C19:0) (EC 2.7.8.5), encoded by (pgsA3) or (pgsA2).
- H2O + Phosphatidylglycerophosphate (hexadecanoyl, tuberculostearoyl, C16:0, C19:0) -> Phosphatidylglycerol (hexadecanoyl, methylstearoyl) + Phosphate in the cytosol. phosphatidylglycerol phosphate phosphatase (C16:0, C19:0) (EC 3.1.3.27), no gene assigned.
- 2 Phosphatidylglycerol (hexadecanoyl, methylstearoyl) <-> cardiolipin (dihexadecanoyl, dimethylstearoyl) + Glycerol in the cytosol. cardiolipin synthase (C16:0, C19:0) tuberculosis, no gene assigned.
- cdp diacylglycerol (C19:0, C19:0) + H2O -> CMP + 2 H+ + 1,2-sn-glycerol 3-phosphate in the cytosol. CDP-Diacylglycerol pyrophostatase (C19:0) (EC 3.6.1.26), encoded by cdh.
- CTP + H+ + 1,2-sn-glycerol 3-phosphate -> cdp diacylglycerol (C19:0, C19:0) + Diphosphate in the cytosol. CDP-diacylglycerol synthetase (C19:0, C19:0) (EC 2.7.7.41), encoded by cdsA.
- cdp diacylglycerol (C19:0, C19:0) + Glycerol 3-phosphate -> CMP + H+ + Phosphatidylglycerophosphate (dituberculostearoyl, C19:0) in the cytosol. Phosphatidylglycerol synthase (C19:0) (EC 2.7.8.5), encoded by (pgsA3) or (pgsA2).
- H2O + Phosphatidylglycerophosphate (dituberculostearoyl, C19:0) -> Phosphatidylglycerol (dimethylstearoyl, C19:0) + Phosphate in the cytosol. phosphatidylglycerol phosphate phosphatase (C19:0) (EC 3.1.3.27), no gene assigned.

Subsystem: Membrane Metabolism